One subsystem of Model Exported from COBRA Toolbox (hongzhonglu/yeast_GEM_multi_omics_analysis), a genome-scale metabolic model of Saccharomyces cerevisiae S288C: 49 reactions.

reaction | equation | compartment | EC | gene rule | PMID
1D-myo-inositol 1,3,4,5,6-pentakisphosphate diffusion | myo-inositol 1,3,4,5,6-pentakisphosphate (s_1156) <-> myo-inositol 1,3,4,5,6-pentakisphosphate (s_1157) | cytoplasm | - | - | -
2-oxoglutarate transport | 2-oxoglutarate (s_0180) <-> 2-oxoglutarate (s_0183) | cytoplasm | - | - | -
acetate transport | acetate (s_0362) <-> acetate (s_0366) | cytoplasm | - | - | -
acetyl-CoA transport | acetyl-CoA (s_0373) <-> acetyl-CoA (s_0377) | cytoplasm | - | - | -
ADP transport | ADP (s_0394) <-> ADP (s_0398) | cytoplasm | - | - | -
AMP transport | AMP (s_0425) <-> AMP (s_0423) | cytoplasm | - | - | -
ATP diffusion | ATP (s_0434) <-> ATP (s_0438) | cytoplasm | - | - | -
bicarbonate transport | bicarbonate (s_0445) <-> bicarbonate (s_0448) | cytoplasm | - | - | -
CDP transport | CDP (s_0467) <-> CDP (s_0468) | cytoplasm | - | - | -
CO2 transport | CO2 (s_0461) <-> CO2 (s_0456) | cytoplasm | - | - | -
coenzyme A transport | CoA (s_0529) <-> CoA (s_0533) | cytoplasm | - | - | -
dADP transport | dADP (s_0582) <-> dADP (s_0583) | cytoplasm | - | - | -
dCDP transport | dCDP (s_0587) <-> dCDP (s_0588) | cytoplasm | - | - | -
deamino-NAD+ diffusion | deamido-NAD(+) (s_0591) <-> deamido-NAD(+) (s_0593) | cytoplasm | - | - | -
dGDP transport | dGDP (s_0613) <-> dGDP (s_0614) | cytoplasm | - | - | -
dUDP diffusion | dUDP (s_0652) <-> dUDP (s_0653) | cytoplasm | - | - | -
dUMP transport | dUMP (s_0654) <-> dUMP (s_0655) | cytoplasm | - | - | -
GDP transport | GDP (s_0739) <-> GDP (s_0742) | cytoplasm | - | - | -
H+ diffusion | H+ (s_0794) <-> H+ (s_0800) | cytoplasm | - | - | -
hydrogen peroxide transport | hydrogen peroxide (s_0837) <-> hydrogen peroxide (s_0839) | cytoplasm | - | - | -
inositol hexakisphosphate transport | myo-inositol hexakisphosphate (s_1158) <-> myo-inositol hexakisphosphate (s_1159) | cytoplasm | - | - | -
L-glutamate transport | L-glutamate (s_0991) <-> L-glutamate (s_0994) | cytoplasm | - | - | -
L-glutamine transport | L-glutamine (s_0999) <-> L-glutamine (s_1001) | cytoplasm | - | - | -
nicotinamide diffusion | nicotinamide (s_1216) <-> nicotinamide (s_1217) | cytoplasm | - | - | -
NMN transport | NMN (s_1224) <-> NMN (s_1227) | cytoplasm | - | - | -
UMP transport | UMP (s_1545) <-> UMP (s_1548) | cytoplasm | - | - | -
water diffusion | H2O (s_0803) <-> H2O (s_0808) | cytoplasm | - | - | -
1-phosphatidyl-1D-myo-inositol 4,5-bisphosphate (1-16:0, 2-16:1) transport, nucleus-cytoplasm | 1-phosphatidyl-1D-myo-inositol 4,5-bisphosphate (1-16:0, 2-16:1) (s_3400) <-> 1-phosphatidyl-1D-myo-inositol 4,5-bisphosphate (1-16:0, 2-16:1) (s_3496) | cytoplasm | - | - | -
1-phosphatidyl-1D-myo-inositol 4,5-bisphosphate (1-16:1, 2-16:1) transport, nucleus-cytoplasm | 1-phosphatidyl-1D-myo-inositol 4,5-bisphosphate (1-16:1, 2-16:1) (s_3401) <-> 1-phosphatidyl-1D-myo-inositol 4,5-bisphosphate (1-16:1, 2-16:1) (s_3499) | cytoplasm | - | - | -
1-phosphatidyl-1D-myo-inositol 4,5-bisphosphate (1-18:0, 2-16:1) transport, nucleus-cytoplasm | 1-phosphatidyl-1D-myo-inositol 4,5-bisphosphate (1-18:0, 2-16:1) (s_3402) <-> 1-phosphatidyl-1D-myo-inositol 4,5-bisphosphate (1-18:0, 2-16:1) (s_3501) | cytoplasm | - | - | -
1-phosphatidyl-1D-myo-inositol 4,5-bisphosphate (1-18:1, 2-16:1) transport, nucleus-cytoplasm | 1-phosphatidyl-1D-myo-inositol 4,5-bisphosphate (1-18:1, 2-16:1) (s_3403) <-> 1-phosphatidyl-1D-myo-inositol 4,5-bisphosphate (1-18:1, 2-16:1) (s_3503) | cytoplasm | - | - | -
1-phosphatidyl-1D-myo-inositol 4,5-bisphosphate (1-16:0, 2-18:1) transport, nucleus-cytoplasm | 1-phosphatidyl-1D-myo-inositol 4,5-bisphosphate (1-16:0, 2-18:1) (s_3404) <-> 1-phosphatidyl-1D-myo-inositol 4,5-bisphosphate (1-16:0, 2-18:1) (s_3505) | cytoplasm | - | - | -
1-phosphatidyl-1D-myo-inositol 4,5-bisphosphate (1-16:1, 2-18:1) transport, nucleus-cytoplasm | 1-phosphatidyl-1D-myo-inositol 4,5-bisphosphate (1-16:1, 2-18:1) (s_3405) <-> 1-phosphatidyl-1D-myo-inositol 4,5-bisphosphate (1-16:1, 2-18:1) (s_3507) | cytoplasm | - | - | -
1-phosphatidyl-1D-myo-inositol 4,5-bisphosphate (1-18:0, 2-18:1) transport, nucleus-cytoplasm | 1-phosphatidyl-1D-myo-inositol 4,5-bisphosphate (1-18:0, 2-18:1) (s_3406) <-> 1-phosphatidyl-1D-myo-inositol 4,5-bisphosphate (1-18:0, 2-18:1) (s_3509) | cytoplasm | - | - | -
1-phosphatidyl-1D-myo-inositol 4,5-bisphosphate (1-18:1, 2-18:1) transport, nucleus-cytoplasm | 1-phosphatidyl-1D-myo-inositol 4,5-bisphosphate (1-18:1, 2-18:1) (s_3407) <-> 1-phosphatidyl-1D-myo-inositol 4,5-bisphosphate (1-18:1, 2-18:1) (s_3511) | cytoplasm | - | - | -
diglyceride (1-16:0, 2-16:1) transport, nucleus-cytoplasm | diglyceride (1-16:0, 2-16:1) (s_3513) <-> diglyceride (1-16:0, 2-16:1) (s_3497) | cytoplasm | - | - | -
diglyceride (1-16:1, 2-16:1) transport, nucleus-cytoplasm | diglyceride (1-16:1, 2-16:1) (s_3514) <-> diglyceride (1-16:1, 2-16:1) (s_3500) | cytoplasm | - | - | -
diglyceride (1-18:0, 2-16:1) transport, nucleus-cytoplasm | diglyceride (1-18:0, 2-16:1) (s_3515) <-> diglyceride (1-18:0, 2-16:1) (s_3502) | cytoplasm | - | - | -
diglyceride (1-18:1, 2-16:1) transport, nucleus-cytoplasm | diglyceride (1-18:1, 2-16:1) (s_3516) <-> diglyceride (1-18:1, 2-16:1) (s_3504) | cytoplasm | - | - | -
diglyceride (1-16:0, 2-18:1) transport, nucleus-cytoplasm | diglyceride (1-16:0, 2-18:1) (s_3517) <-> diglyceride (1-16:0, 2-18:1) (s_3506) | cytoplasm | - | - | -
diglyceride (1-16:1, 2-18:1) transport, nucleus-cytoplasm | diglyceride (1-16:1, 2-18:1) (s_3518) <-> diglyceride (1-16:1, 2-18:1) (s_3508) | cytoplasm | - | - | -
diglyceride (1-18:0, 2-18:1) transport, nucleus-cytoplasm | diglyceride (1-18:0, 2-18:1) (s_3519) <-> diglyceride (1-18:0, 2-18:1) (s_3510) | cytoplasm | - | - | -
diglyceride (1-18:1, 2-18:1) transport, nucleus-cytoplasm | diglyceride (1-18:1, 2-18:1) (s_3520) <-> diglyceride (1-18:1, 2-18:1) (s_3512) | cytoplasm | - | - | -
ADP-ribose transport | ADP-ribose (s_3761) <-> ADP-ribose (s_0402) | cytoplasm | - | - | -
UDP transport | UDP (s_1538) <-> UDP (s_1540) | cytoplasm | - | - | -
TRX1 disulphide transport | TRX1 disulphide (s_1620) <-> TRX1 disulphide (s_1622) | cytoplasm | - | - | -
(R)-acetoin transport | (R)-acetoin (s_0020) + H+ (s_0794) <-> H+ (s_0800) + (R)-acetoin (s_3751) | cytoplasm | - | - | -
S-adenosyl-L-methionine transport | S-adenosyl-L-methionine (s_1416) <-> S-adenosyl-L-methionine (s_3818) | cytoplasm | - | - | -
polyphosphate transport, c-n | H+ (s_0794) + polyphosphate (s_4018) <-> H+ (s_0800) + polyphosphate (s_4292) | cytoplasm | - | - | -

Subsystem: Transport [c, n]